SRR9220375.asm1 (Gibbons-Lab/2021_microbiome_course_data): Alternate Carbon and Nitrogen source, Amines and Polyamines Metabolism
Organism: an organism or community that the file does not name
11 reactions and 9 genes.
The model file names no subsystems; reactions are grouped by the subsystem or pathway that their identifiers have in BiGG, VMH, KEGG or MetaCyc, so a group may be only a fragment of its pathway.

1. Betaine-aldehyde dehydrogenase, EC 1.2.1.8
   Betaine aldehyde + H2O + NADP+ => Glycine betaine + 2 H+ + NADPH  (cytosol)
   Genes: k141_1320_173
   Rhea 30067, 30068; KEGG R02566; MetaNetX MNXR96238

2. Glycine betaine demethylase
   Glycine betaine + H2O + O2 => N,N-Dimethylglycine + Formaldehyde + Hydrogen peroxide  (cytosol)
   Genes: k141_972_93

3. Dimethylglycine dehydrogenase
   N,N-Dimethylglycine + H2O + NAD+ <=> Formaldehyde + H+ + NADH + Sarcosine  (cytosol)

4. Sarcosine oxidase  tetrahydrofolate dependent
   O2 + Sarcosine + 5,6,7,8-Tetrahydrofolate => Glycine + Hydrogen peroxide + 5,10-Methylenetetrahydrofolate  (cytosol)
   Genes: k141_1592_322

5. CHOLINE-SULFATASE-RXN, EC 3.1.6.6
   Choline sulfate + H2O => Choline + H+ + Sulfate  (cytosol)
   Genes: k141_607_3
   Rhea 20820, 20821; KEGG R01028; MetaNetX MNXR96704

6. Creatinase
   Creatine cytosol + H2O => Sarcosine + Urea  (cytosol)
   Genes: k141_695_62

7. Carnitine 3 dehydrogenase
   L-Carnitine + NAD+ => 3 dehydrocarnitine + H+ + NADH  (cytosol)

8. 3 oxoacid CoA transferase  Succinyl CoA dehydrocarnitine
   3 dehydrocarnitine + Succinyl-CoA => 3 dehydrocarnitine coenzyme A + Succinate  (cytosol)
   Genes: k141_770_10 and k141_770_11

9. Glycine betaine CoA C acetyltransferase
   CoA + 3 dehydrocarnitine coenzyme A <=> Acetyl-CoA + Glycine betaine coenzyme A  (cytosol)
   Genes: k141_695_106

10. Glycine betaine CoA thioesterase
   Glycine betaine coenzyme A + H2O => CoA + Glycine betaine + H+  (cytosol)

11. Gamma glutamyl gamma aminobutyric acid dehydrogenase
   Gamma-glutamyl-gamma-butyraldehyde + H2O + NAD+ <=> Gamma-glutamyl-gamma aminobutyric acid + 2 H+ + NADH  (cytosol)
   Genes: k141_203_51

Genes: k141_1320_173, k141_607_3, k141_695_62, k141_972_93, k141_203_51, k141_695_106, k141_770_10, k141_770_11, k141_1592_322